Starch and sucrose metabolism in Bacteroides dorei DSM 17855
Subsystem of AGORA2 Bacteroides dorei DSM 17855, a genome-scale metabolic model of Bacteroides dorei DSM 17855, version 2.01. It holds 15 reactions and 21 genes.

reaction | equation | compartment | EC | gene rule | PMID
Amylomaltase (maltotriose) | Maltose + maltotriose => D-glucose + Maltotetraose | cytosol | 2.4.1.25 | 483217.6.peg.1665 | -
beta-glucosidase (methyl-alpha-D-glucoside) | Water + alpha-Methyl-D-glucoside <=> D-glucose + methanol | cytosol | 3.2.1.21 | 483217.6.peg.2112 or 483217.6.peg.425 or 483217.6.peg.575 | -
beta-glucosidase | Water + beta-Methylglucoside <=> D-glucose + methanol | cytosol | 3.2.1.21 | 483217.6.peg.2112 or 483217.6.peg.425 or 483217.6.peg.575 | -
Amylomaltase (maltotetraose) | Maltose + Maltotetraose => D-glucose + maltopentaose | cytosol | 2.4.1.25 | 483217.6.peg.1665 | -
Amylomaltase (maltopentaose) | Maltose + maltopentaose => D-glucose + Maltohexaose | cytosol | 2.4.1.25 | 483217.6.peg.1665 | -
Amylomaltase (maltohexaose) | Maltose + Maltohexaose => D-glucose + maltoheptaose | cytosol | 2.4.1.25 | 483217.6.peg.1665 | -
1,4-beta-D-Glucan glucohydrolase | cellobiose + Water => 2 D-glucose | cytosol | 3.2.1.21 | 483217.6.peg.2112 or 483217.6.peg.425 or 483217.6.peg.575 | -
beta-fructofuranosidase | Water + Sucrose 6-phosphate => D-Fructose + D-Glucose 6-phosphate | cytosol | 3.2.1.26 | 483217.6.peg.255 | -
alpha,alpha-trehalose-phosphate synthase (UDP-forming) | D-Glucose 6-phosphate + UDPglucose => proton + alpha,alpha-Trehalose 6-phosphate + UDP | cytosol | 2.4.1.15 | 483217.6.peg.2456 | -
trehalose-phosphatase | Water + alpha,alpha-Trehalose 6-phosphate => hydrogenphosphate + Trehalose | cytosol | 3.1.3.12 | 483217.6.peg.2456 | -
Alpha, Alpha-Trehalase | Water + Trehalose => 2 D-glucose | cytosol | 3.2.1.28 | 483217.6.peg.62 or 483217.6.peg.62 | -
Glycogen phosphorylase | Glycogen + proton + hydrogenphosphate <=> D-Glucose 1-phosphate + glycogen(n-1) | cytosol | 2.4.1.1 | 483217.6.peg.2149 or 483217.6.peg.3857 | -
Glucose-1-phosphate cytidylyltransferase (EC 2.7.7.33) | CTP + D-Glucose 1-phosphate + proton <=> CDPglucose + Diphosphate | cytosol | 2.7.7.33 | 483217.6.peg.2508 or 483217.6.peg.839 | -
Alpha-Glucosidase | Water + Maltose => 2 D-glucose | cytosol | 3.2.1.20 | 483217.6.peg.1010 or 483217.6.peg.2062 or 483217.6.peg.2847 or 483217.6.peg.2885 or 483217.6.peg.4175 or 483217.6.peg.451 | -
maltose O-acetyltransferase | Acetyl-CoA + Maltose <=> Acetyl-maltose + Coenzyme A | cytosol | 2.3.1.79 | 483217.6.peg.2442 or 483217.6.peg.3118 or 483217.6.peg.850 or 483217.6.peg.928 | -